Exchange and demand reactions in Idiomarina loihiensis L2TR
Subsystem of Idiomarina_loihiensis_L2TR_SEED_model (yw595/SEED), a genome-scale metabolic model of Idiomarina loihiensis L2TR. It holds 65 reactions.

Boundary reactions, extracellular, both ways: Urea; Uridine; Deoxyinosine; Thiamin; Na+_Na; met-L-ala-L; Thymidine; Deoxycytidine; Choline; Ca2+; H2O; ala-L-glu-L; D-Glucose; Deoxyuridine; gly-asp-L; Gly-Cys; gly-pro-L; Sulfate; Cytidine; L-Glutamate; Gly-Phe; L-Valine; Phosphate; Gly-Tyr; Nitrite; NH3; L-Lysine; Fe2+; Mn2+; Gly-Met; Mg_Mg; ala-L-Thr-L; ocdca; H+; Zn2+; Gly-Leu; Co2+; Gly-Gln; Deoxyadenosine; Ala-Leu; O2; Cu2+; Glycine; Cd2+; Hg2+; CO2; L-alanylglycine; K+; Ala-His; Spermidine; Cyanate; ala-L-asp-L; GLCN; Cl-; Adenosine; gly-glu-L; Deoxyguanosine; gly-asn-L; fe3; Nitrate; Inosine; Cys-Gly; Pb; Ala-Gln.

Boundary reactions, cytosol, both ways: Biomass.